AAA044O16 (joshamilton/Hamilton_acI_2017): Glycerophospholipid metabolism
Organism: an organism or community that the file does not name
4 reactions and 2 genes.
The model file names no subsystems; reactions are grouped by the subsystem or pathway that their identifiers have in BiGG, VMH, KEGG or MetaCyc, so a group may be only a fragment of its pathway.

reaction | equation | compartment | EC | gene rule | PMID
rxn01073_c: sn-Glycero-3-phosphoethanolamine glycerophosphohydrolase | Glycerophosphoethanolamine -> Glycerol-3-phosphate + Aminoethanol | cytosol | 3.1.4.2, 3.1.4.46 | AAA044O16_CDS_1093 | -
rxn00612_c: sn-Glycerol-3-phosphate:NADP+ 2-oxidoreductase | Glycerol-3-phosphate <-> Glycerone-phosphate | cytosol | 1.1.1.94 | AAA044O16_CDS_2580 | -
rxn00611_c: sn-Glycerol-3-phosphate:NAD+ 2-oxidoreductase | Glycerol-3-phosphate <-> Glycerone-phosphate | cytosol | 1.1.1.8, 1.1.1.94 | AAA044O16_CDS_2580 | -
rxn00758_c: sn-Glycero-3-phosphocholine glycerophosphohydrolase | Glycerophosphocholine -> Glycerol-3-phosphate + Choline | cytosol | 3.1.4.2, 3.1.4.46 | AAA044O16_CDS_1093 | -